Path2Models BMID000000141657: Fatty acid degradation
Organism: Clostridium botulinum (strain Alaska E43 / Type E3)
8 reactions and 16 genes.
The model assigns no subsystems; reactions are grouped by the KEGG pathway of their KEGG reaction, so a group may be only a fragment of its pathway. Arrows are two-way because the pipeline did not curate directions.

1. Butanoyl-CoA:oxygen 2-oxidoreductase, EC 1.3.3.6, 1.3.8.1, 1.3.8.7, 1.3.99.-, 1.3.99.2, 1.3.99.3
   H(+) + crotonoyl-CoA(4-) + FADH2 ⇌ H(+) + butanoyl-CoA + FAD  (intracellular)
   Genes: CLH_0362 or CLH_1311 or CLH_1814

2. butanoyl-CoA:acetyl-CoA C-butanoyltransferase, EC 2.3.1.155, 2.3.1.16, 2.3.1.9
   CoA + 3-oxohexanoyl-CoA ⇌ acetyl-CoA(4-) + butanoyl-CoA  (intracellular)
   Genes: CLH_0482

3. Acetyl-CoA:acetyl-CoA C-acetyltransferase, EC 2.3.1.16, 2.3.1.9
   CoA + acetoacetyl-CoA(4-) ⇌ 2 acetyl-CoA(4-)  (intracellular)
   Genes: CLH_0482

4. Hexanoyl-CoA:(acceptor) 2,3-oxidoreductase, EC 1.3.3.6, 1.3.8.1, 1.3.8.7, 1.3.8.8, 1.3.99.-, 1.3.99.13, 1.3.99.2, 1.3.99.3
   H(+) + FADH2 + trans-hex-2-enoyl-CoA ⇌ H(+) + hexanoyl-CoA + FAD  (intracellular)
   Genes: CLH_0362 or CLH_1311 or CLH_1814

5. (S)-3-Hydroxybutanoyl-CoA hydro-lyase, EC 4.2.1.-, 4.2.1.116, 4.2.1.17, 4.2.1.55
   H2O + crotonoyl-CoA(4-) ⇌ (S)-3-hydroxybutanoyl-CoA(4-)  (intracellular)
   Genes: CLH_0361 or CLH_1816 or MetaCyc_GHKO_359_MONOMER

6. (S)-3-Hydroxybutanoyl-CoA:NAD+ oxidoreductase, EC 1.1.1.157, 1.1.1.211, 1.1.1.35
   H(+) + NADH(2-) + acetoacetyl-CoA(4-) ⇌ (S)-3-hydroxybutanoyl-CoA(4-) + NAD(+)  (intracellular)
   Genes: CLH_0365 or CLH_1365

7. primary_alcohol:NAD+ oxidoreductase, EC 1.1.1.1, 1.1.1.71
   H(+) + NADH(2-) + aldehyde ⇌ NAD(+) + a primary alcohol  (intracellular)
   Genes: CLH_1998 or MetaCyc_GHKO_2743_MONOMER or MetaCyc_GHKO_1364_MONOMER or MetaCyc_GHKO_1370_MONOMER or MetaCyc_GHKO_1990_MONOMER

8. Aldehyde:NAD+ oxidoreductase, EC 1.2.1.3, 1.2.1.5
   H2O + aldehyde + NAD(+) ⇌ 2 H(+) + NADH(2-) + fatty acid anion  (intracellular)
   Genes: CLH_1516 or MetaCyc_GHKO_1511_MONOMER

Genes: CLH_0362, CLH_1311, CLH_1814, CLH_0482, CLH_1998, MetaCyc_GHKO_2743_MONOMER, MetaCyc_GHKO_1364_MONOMER, MetaCyc_GHKO_1370_MONOMER, MetaCyc_GHKO_1990_MONOMER, CLH_1516, MetaCyc_GHKO_1511_MONOMER, CLH_0361, CLH_1816, MetaCyc_GHKO_359_MONOMER, CLH_0365, CLH_1365